548479.6 (emmamglass/ProbioticsAndWomensHealth): Benzoate degradation
Organism: Mobiluncus curtisii ATCC 43063
3 reactions and 4 genes.
The model file names no subsystems; reactions are grouped by the subsystem or pathway that their identifiers have in BiGG, VMH, KEGG or MetaCyc, so a group may be only a fragment of its pathway.
Identifiers like tpyo:X956_01510 are KEGG genes, often of other species, which seem to stand in for this genome's matching genes.

reaction | equation | compartment | EC | gene rule | PMID
rxn02144_c: 4-Carboxymethylbut-3-en-4-olide enol-lactonohydrolase | 3-oxoadipate-enol-lactone + H2O ⇌ 3-Oxoadipate + H+ | cytosol | 3.1.1.24 | tpyo:X956_01510 or sfi:SFUL_6279 or gph:GEMMAAP_15315 | -
rxn00004_c: 4-Hydroxy-4-Methyl-2-Oxoglutarate Pyruvate-Lyase (Pyruvate-Forming) | Parapyruvate ⇌ 2 Pyruvate | cytosol | 4.1.3.17 | pbut:DTO10_09735 | -
rxn00255_c: 4-Carboxy-4-Hydroxy-2-Oxoadipate Oxaloacetate-Lyase (Pyruvate-Forming) | 4-Carboxy-4-hydroxy-2-oxoadipate ⇌ Pyruvate + Oxaloacetate | cytosol | 4.1.3.17 | pbut:DTO10_09735 | -